NADPH repair (prokaryotes) in an organism or community that the file does not name
Subsystem of bin_216 (David-Lee86/min-com-choc), a genome-scale metabolic model of an organism or community that the file does not name. It holds 4 reactions and 1 gene.

reaction | equation | compartment | EC | gene rule | PMID
RXN-20457 | NADPH + H2O → (S)-NADPHX | cytosol | - | - | -
(6S)-6beta-hydroxy-1,4,5,6-tetrahydronicotinamide-adenine-dinucleotide-phosphate hydro-lyase (ADP-hydrolysing; NADPH-forming) | (S)-NADPHX + ADP → NADPH + AMP + phosphate + H+ | cytosol | - | bin_216_contig12_11647_12357_- | -
RXN-20456 | NADPH + H2O → (R)-NADPHX | cytosol | - | - | -
(6R)-6beta-hydroxy-1,4,5,6-tetrahydronicotinamide-adenine-dinucleotide-phosphate 6-epimerase | (R)-NADPHX → (S)-NADPHX | cytosol | - | bin_216_contig12_11647_12357_- | -